irreversible_cochliobolus_maize_leaf_community (niazchebuet/mazie_CH): Alternate Carbon Metabolism
Organism: an organism or community that the file does not name
17 reactions and 13 genes.
The model file names no subsystems; reactions are grouped by the subsystem or pathway that their identifiers have in BiGG, VMH, KEGG or MetaCyc, so a group may be only a fragment of its pathway.

1. Glycerophosphatase, alkaline phosphatase; nucleoside triphosphatase (r79), EC 3.1.3.1
   2-Amino-4-hydroxy-6-(erythro-1,2,3-trihydroxypropyl)-dihydropteridine triphosphate + 3 H2O -> 2-Amino-4-hydroxy-6-(D-erythro-1,2,3-trihydroxypropyl)-7,8-dihydropteridine + 3 Orthophosphate  (cytosol)
   Genes: 360444

2. Acetyl-CoA synthase (r116), EC 6.2.1.1
   Acetate + ATP + CoA -> Acetyl coenzyme A + AMP + Pyrophosphate  (cytosol)
   Genes: 407131

3. Glycerol kinase (r128), EC 2.7.1.30
   ATP + Glycerol -> sn-Glycerol 3-phosphate + ADP  (cytosol)
   Genes: 230779

4. Xylulose kinase (r154), EC 2.7.1.17
   D-Xylulose + ATP -> ADP + D-Xylulose 5-phosphate  (cytosol)
   Genes: 225234

5. Galactokinase (r173), EC 2.7.1.6
   D-Galactose + ATP -> alpha-D-Galactose 1-phosphate + ADP  (cytosol)
   Genes: 233478

6. galactose-1-phosphate uridylyltransferase (r174), EC 2.7.7.12
   UTP + alpha-D-Galactose 1-phosphate -> UDP-galactose (pyranose) + Pyrophosphate  (cytosol)
   Genes: 378481

7. Alpha,alpha-trehalose-phosphate synthase (UDP-forming) 1 (tpsA, tpsB) (r198a), EC 2.4.1.15
   alpha-D-Glucose 6-phosphate + UDPglucose -> Trehalose 6-phosphate + UDP  (cytosol)
   Genes: 364824 or 410160 or 376041

8. Trehalose-phosphatase (r199), EC 3.1.3.12
   H2O + Trehalose 6-phosphate -> alpha,alpha-Trehalose + Orthophosphate  (cytosol)
   Genes: 364824 or 410160 or 376041

9. Alpha-glucosidase (Maltase) (r201a), EC 3.2.1.20
   Maltose + H2O -> 2 alpha-D-Glucose  (cytosol)
   Genes: 364645 or 364645 or 364645

10. Purine nucleoside hydrolase (r453), EC 3.2.2.1
   Adenosine + H2O -> Adenine + D-Ribose  (cytosol)
   Genes: 226477

11. Ribokinase (r156), EC 2.7.1.15
   D-Ribose + ATP -> ADP + D-Ribose 5-phosphate  (cytosol)
   Genes: 290564

12. Purine nucleosidase/purine nucleoside hydrolase (r467), EC 3.2.2.1
   Guanosine + H2O -> Guanine + D-Ribose  (cytosol)
   Genes: 226477

13. Enoyl-CoA hydratase (r2201), EC 4.2.1.17
   2-Methylcrotonoyl-CoA; Tiglyl-CoA + Water (mitochondrial) -> (2S,3S)-3-hydroxy-2-methylbutanoyl-CoA  (mitochondrion)

14. Enoyl-CoA hydratase (r2574), EC 4.2.1.17
   Octadec-2-enoyl-CoA + H2O -> 3-hydroxyoctadecanoyl-CoA  (compartment p)
   Genes: 227512

15. Enoyl-CoA hydratase (r2576), EC 4.2.1.17
   Hexadec-2-enoyl-CoA + H2O -> 3-hydroxyhexadecanoyl-CoA  (compartment p)
   Genes: 227512

16. Enoyl-CoA hydratase (r2579), EC 4.2.1.17
   Dodec-2-enoyl-CoA + H2O -> 3-hydroxydodecanoyl-CoA  (compartment p)
   Genes: 227512

17. Enoyl-CoA hydratase (r2580), EC 4.2.1.17
   Dec-2-enoyl-CoA + H2O -> 3-hydroxydecanoyl-CoA  (compartment p)
   Genes: 227512

Genes: 360444, 407131, 230779, 225234, 290564, 233478, 378481, 364824, 410160, 376041, 364645, 226477, 227512